Pathway: Histidine metabolism - Methylorubrum extorquens AM1
KEGG pathway mea00340
Organism: Methylorubrum extorquens AM1 (Prokaryotes > Bacteria > Alphaproteobacteria > Methylorubrum)
Projected from a reference pathway through KEGG orthologs, so not all of it need apply to this organism.
Class: Metabolism > Amino acid metabolism

[Histidine biosynthesis, PRPP => histidine (module M00026, complete in this genome)]
Step 1: 5-Phospho-alpha-D-ribose 1-diphosphate <=> 1-(5-Phospho-D-ribosyl)-ATP. 1-(5-Phospho-D-ribosyl)-ATP + Diphosphate <=> ATP + 5-Phospho-alpha-D-ribose 1-diphosphate (R01071, EC 2.4.2.17). Catalysed by ATP phosphoribosyltransferase: hisG (Mex_1p1389); ATP phosphoribosyltransferase regulatory subunit: Mex_1p1390.
Step 2: 1-(5-Phospho-D-ribosyl)-ATP => Phosphoribosyl-AMP. 1-(5-Phospho-D-ribosyl)-ATP + H2O <=> Phosphoribosyl-AMP + Diphosphate (R04035, EC 3.6.1.31). Catalysed by phosphoribosyl-ATP pyrophosphohydrolase: hisE (Mex_1p2520).
Step 3: Phosphoribosyl-AMP => 5-(5-Phospho-D-ribosylaminoformimino)-1-(5-phosphoribosyl)-imidazole-4-carboxamide. Phosphoribosyl-AMP + H2O <=> 5-(5-Phospho-D-ribosylaminoformimino)-1-(5-phosphoribosyl)-imidazole-4-carboxamide (R04037, EC 3.5.4.19). Catalysed by phosphoribosyl-AMP cyclohydrolase: hisI (Mex_1p2263).
Step 4: 5-(5-Phospho-D-ribosylaminoformimino)-1-(5-phosphoribosyl)-imidazole-4-carboxamide <=> N-(5'-Phospho-D-1'-ribulosylformimino)-5-amino-1-(5''-phospho-D-ribosyl)-4-imidazolecarboxamide (R04640, EC 5.3.1.16). Catalysed by phosphoribosylformimino-5-aminoimidazole carboxamide ribotide isomerase: Mex_1p1767, hisA (Mex_1p2518).
Step 5: N-(5'-Phospho-D-1'-ribulosylformimino)-5-amino-1-(5''-phospho-D-ribosyl)-4-imidazolecarboxamide => D-erythro-1-(Imidazol-4-yl)glycerol 3-phosphate. N-(5'-Phospho-D-1'-ribulosylformimino)-5-amino-1-(5''-phospho-D-ribosyl)-4-imidazolecarboxamide + L-Glutamine <=> D-erythro-1-(Imidazol-4-yl)glycerol 3-phosphate + 1-(5'-Phosphoribosyl)-5-amino-4-imidazolecarboxamide + L-Glutamate (R04558, EC 4.3.2.10). Catalysed by imidazole glycerol-phosphate synthase subunit HisF: hisF (Mex_1p2519); imidazole glycerol-phosphate synthase subunit HisH: hisH (Mex_1p2517).
Step 6: D-erythro-1-(Imidazol-4-yl)glycerol 3-phosphate => 3-(Imidazol-4-yl)-2-oxopropyl phosphate. D-erythro-1-(Imidazol-4-yl)glycerol 3-phosphate <=> 3-(Imidazol-4-yl)-2-oxopropyl phosphate + H2O (R03457, EC 4.2.1.19). Catalysed by imidazoleglycerol-phosphate dehydratase: hisB (Mex_1p2515).
Step 7: 3-(Imidazol-4-yl)-2-oxopropyl phosphate <=> L-Histidinol phosphate. L-Histidinol phosphate + 2-Oxoglutarate <=> 3-(Imidazol-4-yl)-2-oxopropyl phosphate + L-Glutamate (R03243, EC 2.6.1.9). Catalysed by histidinol-phosphate aminotransferase: hisC (Mex_1p1486).
Step 8: L-Histidinol phosphate => L-Histidinol. L-Histidinol phosphate + H2O <=> L-Histidinol + Orthophosphate (R03013, EC 3.1.3.15). Catalysed by histidinol-phosphatase: Mex_1p4121, Mex_1p5008.
Step 9: L-Histidinol => L-Histidinal. L-Histidinol + NAD+ <=> L-Histidinal + NADH + H+ (R03012, EC 1.1.1.23). Catalysed by histidinol dehydrogenase: hisD (Mex_1p1961).
Step 10: L-Histidinal => L-Histidine. L-Histidinal + H2O + NAD+ <=> L-Histidine + NADH + H+ (R01163, EC 1.1.1.23). Catalysed by histidinol dehydrogenase: hisD.

[Further reactions]
- L-Glutamate + L-Cysteine => gamma-L-Glutamyl-L-cysteine. ATP + L-Glutamate + L-Cysteine <=> ADP + Orthophosphate + gamma-L-Glutamyl-L-cysteine (R00894, EC 6.3.2.2). Catalysed by glutamate---cysteine ligase: gshA (Mex_1p0671).
- L-Histidine => Hercynine. L-Histidine + 3 S-Adenosyl-L-methionine + H+ <=> Hercynine + 3 S-Adenosyl-L-homocysteine (R01169, EC 2.1.1.44). Catalysed by L-histidine Nalpha-methyltransferase: Mex_1p2425, Mex_1p3430.
- N-Methylhistamine => Methylimidazole acetaldehyde. N-Methylhistamine + H2O + Oxygen <=> Methylimidazole acetaldehyde + Ammonia + Hydrogen peroxide (R04674, EC 1.4.3.4). Catalysed by monoamine oxidase: Mex_1p4817.

[Modules complete in this genome]
- Histidine biosynthesis, PRPP => histidine (M00026)
